Arginine and proline metabolism in Pseudomonas stutzeri RCH2
Subsystem of AGORA2 Pseudomonas stutzeri RCH2, a genome-scale metabolic model of Pseudomonas stutzeri RCH2, version 2.01. It holds 28 reactions and 30 genes.
Reactions are grouped by the subsystem they have in other AGORA2 strains.

reaction | equation | compartment | EC | gene rule | PMID
5DOAN: 5-deoxyadenosine nuclosidase | 5-Deoxyadenosine + Water => 5-deoxyribose + Adenine | cytoplasm | - | - | -
ACOTA: acetylornithine transaminase | N(2)-acetyl-L-ornithine + 2-Oxoglutarate <=> 2-acetamido-5-oxopentanoate + L-glutamate | cytoplasm | 2.6.1.11 | 644801.3.3536_7.peg | -
GLU5K: glutamate 5-kinase | ATP + L-glutamate => ADP + L-Glutamate 5-phosphate | cytoplasm | 2.7.2.11 | 644801.3.3293.peg | -
G5SDr: Glutamate-5-semialdehyde dehydrogenase, reversible | L-Glutamate 5-phosphate + proton + Nicotinamide adenine dinucleotide phosphate - reduced <=> L-Glutamate 5-semialdehyde + Nicotinamide adenine dinucleotide phosphate + hydrogenphosphate | cytoplasm | 1.2.1.41 | 644801.3.506.peg | -
ORNTAC: ornithine transacetylase | N(2)-acetyl-L-ornithine + L-glutamate <=> N-acetyl-L-glutamate(2-) + Ornithine | cytoplasm | 2.3.1.35 | 644801.3.3898_17.peg | -
ACGK: acetylglutamate kinase | N-acetyl-L-glutamate(2-) + ATP => N-acetyl-L-gamma-glutamyl phosphate(3-) + ADP | cytoplasm | 2.7.2.8 | 644801.3.1091_19_1.peg | -
ADMDC: Adenosylmethionine Decarboxylase | S-Adenosyl-L-methionine + proton => S-Adenosylmethioninamine + Carbon dioxide | cytoplasm | 4.1.1.50 | - | -
ALPHNH: allophanate hydrolase | Allophanate + Water + 3 proton => 2 Carbon dioxide + 2 Ammonium | cytoplasm | 3.5.1.54 | PSEST_RS11460 or (PSEST_RS07515 and PSEST_RS07520) | -
AMID: amidase | 4-Guanidinobutanamide + Water => 4-Guanidinobutanoate + Ammonium | cytoplasm | 3.5.1.4 | PSEST_RS06190 | -
AMID2: amidase | Water + 2-Phenylacetamide => Ammonium + phenylacetate | cytoplasm | 3.5.1.4 | PSEST_RS06190 | -
AMID4: amidase | Acetamide + Water => Acetate + Ammonium | cytoplasm | 3.5.1.4 | PSEST_RS06190 | -
AMID5: amidase | Acrylamide + Water => acrylate + Ammonium | cytoplasm | 3.5.1.4 | PSEST_RS06190 | -
ARGDA: Arginine deiminase | L-arginine + Water => L-citrulline + Ammonium | cytoplasm | 3.5.3.6 | PSEST_RS01345 | -
ARGDC: arginine decarboxylase | L-arginine + proton => agmatinium(2+) + Carbon dioxide | cytoplasm | 4.1.1.19 | PSEST_RS16360 | -
AGMD: Agmantine deiminase | agmatinium(2+) + Water => N-Carbamoylputrescine + Ammonium | cytoplasm | 3.5.3.12 | PSEST_RS20935 | -
NCPTRCA: N-Carbamoylputrescine amidase | Water + 2 proton + N-Carbamoylputrescine => Carbon dioxide + Ammonium + Putrescine | cytoplasm | 3.5.1.53 | - | -
CBMKr: Carbamate kinase | ATP + Carbon dioxide + Ammonium <=> ADP + Carbamoyl phosphate + 2 proton | cytoplasm | 2.7.2.2 | PSEST_RS01335 | -
EHGLAT: L-Erythro-4-Hydroxyglutamate:2-Oxoglutarate Aminotransferase | 2-Oxoglutarate + erythro-4-hydroxy-L-glutamate(1-) => 4-hydroxy-2-oxoglutarate(2-) + L-glutamate | cytoplasm | 2.6.1.1 | PSEST_RS09705 or PSEST_RS07665 or PSEST_RS03815 | -
DDPGA: 2-dehydro-3-deoxy-phosphogluconate aldolase | 4-hydroxy-2-oxoglutarate(2-) <=> glyoxylate + Pyruvate | cytoplasm | 4.1.2.14 | (PSEST_RS04185 or PSEST_RS09745) and (PSEST_RS09745 or PSEST_RS04185) | -
MTAN: methylthioadenosine nucleosidase | 5-Methylthioadenosine + Water => 5-Methylthio-D-ribose + Adenine | cytoplasm | 3.2.2.16 | - | -
MTRI: 5-Methylthioribose-1-Phosphate Isomerase | 5-Methylthio-5-deoxy-D-ribose 1-phosphate <=> 5-Methylthio-5-deoxy-D-ribulose 1-phosphate | cytoplasm | 5.3.1.23 | PSEST_RS09660 | -
P5CRyr: L-ProlineNADP+ 5-oxidoreductase | Nicotinamide adenine dinucleotide phosphate + L-proline <=> 1-Pyrroline-5-carboxylate + 2 proton + Nicotinamide adenine dinucleotide phosphate - reduced | cytoplasm | 1.5.1.2 | PSEST_RS01400 | -
PRO1x: L-ProlineNAD+ 5-Oxidoreductase | Nicotinamide adenine dinucleotide + L-proline => 1-Pyrroline-5-carboxylate + 2 proton + Nicotinamide adenine dinucleotide - reduced | cytoplasm | 1.5.1.2, 1.5.99.8 | PSEST_RS01400 | -
PROD2: Proline Dehydrogenase | Flavin adenine dinucleotide oxidized + L-proline => 1-Pyrroline-5-carboxylate + Flavin adenine dinucleotide reduced + proton | cytoplasm | 1.5.-.-, 1.5.99.8 | PSEST_RS14975 | -
PROD3: Proline dehydrogenase (trans-4-Hydroxy-L-proline) | trans-4-hydroxy-L-proline + Flavin adenine dinucleotide oxidized <=> L-1-Pyrroline-3-hydroxy-5-carboxylate + Flavin adenine dinucleotide reduced + proton | cytoplasm | 1.5.99.8 | PSEST_RS14975 | -
SGDS: Succinylglutamate desuccinylase | Water + N2-Succinyl-L-glutamate => L-glutamate + Succinate | cytoplasm | 3.5.1.96 | PSEST_RS13255 | -
SOTA: Succinylornithine transaminase | 2-Oxoglutarate + N2-Succinyl-L-ornithine => L-glutamate + N2-Succinyl-L-glutamate 5-semialdehyde | cytoplasm | 2.6.1.81 | PSEST_RS13265 | -
UREA: urease | Water + 2 proton + Urea => Carbon dioxide + 2 Ammonium | cytoplasm | 3.5.1.5 | (PSEST_RS02740 and PSEST_RS02750 and PSEST_RS02735) or (PSEST_RS02690 and PSEST_RS02680 and PSEST_RS02685 and PSEST_RS02755) | -